One subsystem of AGORA2 Staphylococcus aureus M1462, a genome-scale metabolic model of Staphylococcus aureus M1462, version 2.01: 18 reactions and 3 genes.

reaction | equation | compartment | EC | gene rule | PMID
Hydrolysis of L-alanyl-L-aspartate | L-alanyl-L-aspartate + H2O <=> L-alanine + L-aspartate | cytosol | 3.4.11.23 | U99_RS13805 or U99_RS08370 or U99_RS11910 | -
Hydrolysis of L-alanyl-L-glutamine | L-alanyl-L-glutamine + H2O <=> L-alanine + L-glutamine | cytosol | 3.4.11.23 | U99_RS13805 or U99_RS08370 or U99_RS11910 | -
Hydrolysis of L-alanyl-L-glutamate | L-alanyl-L-glutamate + H2O <=> L-alanine + L-glutamate | cytosol | 3.4.11.23 | U99_RS13805 or U99_RS08370 or U99_RS11910 | -
Hydrolysis of L-alanylglycine | L-alanylglycine + H2O <=> L-alanine + Glycine | cytosol | 3.4.11.23 | U99_RS13805 or U99_RS08370 or U99_RS11910 | -
Hydrolysis of L-alanyl-L-histidine | L-alanyl-L-histidine + H2O <=> L-alanine + L-histidine | cytosol | 3.4.11.23 | U99_RS13805 or U99_RS08370 or U99_RS11910 | -
Hydrolysis of L-alanyl-L-leucine | L-alanyl-L-leucine + H2O <=> L-alanine + L-leucine | cytosol | 3.4.11.23 | U99_RS13805 or U99_RS08370 or U99_RS11910 | -
Hydrolysis of L-alanyl-L-threonine | L-alanyl-L-threonine + H2O <=> L-alanine + L-threonine | cytosol | 3.4.11.23 | U99_RS13805 or U99_RS08370 or U99_RS11910 | -
Hydrolysis of L-methionyl-L-alanine | H2O + L-methionyl-L-alanine <=> L-alanine + L-methionine | cytosol | 3.4.11.23 | U99_RS13805 or U99_RS08370 or U99_RS11910 | -
Hydrolysis of Glycyl-L-methionine | Glycyl-L-methionine + H2O <=> Glycine + L-methionine | cytosol | 3.4.11.23 | U99_RS13805 or U99_RS08370 or U99_RS11910 | -
Hydrolysis of Glycyl-L-asparagine | Glycyl-L-asparagine + H2O <=> L-asparagine + Glycine | cytosol | 3.4.11.23 | U99_RS13805 or U99_RS08370 or U99_RS11910 | -
Hydrolysis of Glycyl-L-aspartate | Glycyl-L-aspartate + H2O <=> L-aspartate + Glycine | cytosol | 3.4.11.23 | U99_RS13805 or U99_RS08370 or U99_RS11910 | -
Hydrolysis of Glycyl-L-glutamine | Glycyl-L-glutamine + H2O <=> L-glutamine + Glycine | cytosol | 3.4.11.23 | U99_RS13805 or U99_RS08370 or U99_RS11910 | -
Hydrolysis of Glycyl-L-glutamate | Glycyl-L-glutamate + H2O <=> L-glutamate + Glycine | cytosol | 3.4.11.23 | U99_RS13805 or U99_RS08370 or U99_RS11910 | -
Hydrolysis of Glycylleucine | Glycylleucine + H2O <=> Glycine + L-leucine | cytosol | 3.4.11.2 | U99_RS13805 or U99_RS08370 or U99_RS11910 | -
Hydrolysis of Glycylphenylalanine | Glycylphenylalanine + H2O <=> Glycine + L-phenylalanine | cytosol | 3.4.11.2 | U99_RS13805 or U99_RS08370 or U99_RS11910 | -
Hydrolysis of Prolylglycine | Glycylproline + H2O <=> Glycine + L-proline | cytosol | 3.4.13.18 | U99_RS13805 or U99_RS08370 or U99_RS11910 | -
Hydrolysis of Glycyl-L-tyrosine | Glycyl-L-tyrosine + H2O <=> Glycine + L-tyrosine | cytosol | 3.4.11.23 | U99_RS13805 or U99_RS08370 or U99_RS11910 | -
Gly-Cys aminopeptidase | Gly-Cys + H2O => L-cysteine + Glycine | cytosol | - | U99_RS13805 or U99_RS08370 or U99_RS11910 | -

Genes: U99_RS13805, U99_RS08370, U99_RS11910

Subsystem: Peptide metabolism